EMBL GEMs Prevotella veroralis DSM 19559 JCM 6290: Glycolysis / Gluconeogenesis
Organism: Prevotella veroralis DSM 19559 JCM 6290
16 reactions and 17 genes.
The model file names no subsystems; reactions are grouped by the subsystem or pathway that their identifiers have in BiGG, VMH, KEGG or MetaCyc, so a group may be only a fragment of its pathway.

1. Enolase (ENO), EC 4.2.1.11
   D-Glycerate 2-phosphate ⇌ H2O + Phosphoenolpyruvate  (cytosol)
   Genes: WP_004381800.1

2. Pyruvate kinase (PYK), EC 2.7.1.40
   ADP + H+ + Phosphoenolpyruvate → ATP + Pyruvate  (cytosol)
   Genes: WP_018910235.1 or WP_018910887.1

3. Glucose-1-phosphatase (G1PPpp), EC 3.1.3.10
   D-Glucose 1-phosphate + H2O → D-Glucose + Phosphate  (periplasm)
   Genes: WP_018911516.1

4. Glycine-cleavage complex (GCCc), EC 1.8.1.4
   NAD+ + Dihydrolipolprotein → H+ + NADH + Lipoylprotein  (cytosol)
   Genes: WP_018910095.1

5. Glycogen phosphorylase (GLCP)
   Glycogen + Phosphate → D-Glucose 1-phosphate  (cytosol)
   Genes: WP_018909926.1 or WP_018911447.1

6. Glucose-1-phosphatase (G1PP), EC 3.1.3.10
   D-Glucose 1-phosphate + H2O → D-Glucose + Phosphate  (cytosol)
   Genes: WP_018911516.1

7. Hexokinase (D-glucose:ATP) (HEX1), EC 2.7.1.2
   ATP + D-Glucose → ADP + D-Glucose 6-phosphate + H+  (cytosol)
   Genes: WP_018909887.1

8. Glucose-6-phosphate isomerase (PGI), EC 5.3.1.9
   D-Glucose 6-phosphate ⇌ D-Fructose 6-phosphate  (cytosol)
   Genes: WP_018910607.1

9. Phosphofructokinase (PFK), EC 2.7.1.11
   ATP + D-Fructose 6-phosphate → ADP + D-Fructose 1,6-bisphosphate + H+  (cytosol)
   Genes: WP_018910517.1

10. Fructose-bisphosphate aldolase (FBA), EC 4.1.2.13
   D-Fructose 1,6-bisphosphate ⇌ Dihydroxyacetone phosphate + Glyceraldehyde 3-phosphate  (cytosol)
   Genes: WP_018910376.1

11. Triose-phosphate isomerase (TPI), EC 5.3.1.1
   Dihydroxyacetone phosphate ⇌ Glyceraldehyde 3-phosphate  (cytosol)
   Genes: WP_004384255.1 or WP_018910301.1

12. Glyceraldehyde-3-phosphate dehydrogenase (GAPD), EC 1.2.1.59
   Glyceraldehyde 3-phosphate + NAD+ + Phosphate ⇌ 3-Phospho-D-glyceroyl phosphate + H+ + NADH  (cytosol)
   Genes: WP_004383346.1

13. Phosphoglycerate kinase (PGK), EC 2.7.2.3
   3-Phospho-D-glycerate + ATP ⇌ 3-Phospho-D-glyceroyl phosphate + ADP  (cytosol)
   Genes: WP_004384255.1

14. Fructose-bisphosphatase (FBP), EC 3.1.3.11
   D-Fructose 1,6-bisphosphate + H2O → D-Fructose 6-phosphate + Phosphate  (cytosol)
   Genes: WP_018911512.1

15. Phosphofructokinase (ppi-dependent (PFK_ppi), EC 2.7.1.90
   D-Fructose 6-phosphate + Diphosphate → D-Fructose 1,6-bisphosphate + H+ + Phosphate  (cytosol)
   Genes: WP_018909818.1

16. Phosphoglycerate mutase (PGM), EC 5.4.2.12
   D-Glycerate 2-phosphate ⇌ 3-Phospho-D-glycerate  (cytosol)
   Genes: WP_024985758.1

Genes: WP_004381800.1, WP_018910376.1, WP_018911512.1, WP_018911516.1, WP_004383346.1, WP_018910095.1, WP_018909926.1, WP_018911447.1, WP_018909887.1, WP_018910517.1, WP_018909818.1, WP_018910607.1, WP_004384255.1, WP_024985758.1, WP_018910235.1, WP_018910887.1, WP_018910301.1